One subsystem of Generic genome-scale metabolic model of Homo sapiens (QuantitativeBiology/ai-hackathon-humangem), a genome-scale metabolic model of Homo sapiens: 155 reactions and 120 genes.

1. glycine N-acyltransferase (N-arachidonoylglycine), EC 2.3.1.13
   CoA + H+ + N-arachidonoylglycine <=> arachidonoyl-CoA + glycine  (mitochondria)
   Genes: GLYAT or GLYATL2 or GLYATL1
   Evidence: PMID 10903396, 10079066
   MetaNetX MNXR129238

2. L-Kynurenine,NADPH:oxygen oxidoreductase (3-hydroxylating), EC 1.14.13.9
   3-hydroxy-L-kynurenine + H2O + NADP+ <=> H+ + kynurenine + NADPH + O2  (cytosol)
   Genes: KMO
   Rhea 20548, 20545; KEGG R01960; MetaNetX MNXR100947

3. kynurenine-oxoglutarate transaminase (AKG), EC 2.6.1.7
   AKG + kynurenine => 4-hydroxy-2-quinolinecarboxylic acid + glutamate + H2O  (cytosol)
   Genes: KYAT3 or KYAT1
   Evidence: PMID 10756023, 10756023
   Rhea 65561, 65560; KEGG R12688; MetaNetX MNXR162453

4. kynurenine-oxoglutarate transaminase (3-hydroxy-L-kynurenine), EC 2.6.1.7
   3-hydroxy-L-kynurenine + AKG <=> glutamate + H2O + xanthurenate  (cytosol)
   Genes: AADAT or KYAT3 or KYAT1
   Evidence: PMID 10559215, 8908429
   Rhea 65884; MetaNetX MNXR162468

5. glutamic-oxaloacetic transaminase 1 like, EC 2.6.1.-
   3-hydroxykynurenine-O-beta-D-glucoside + AKG <=> glutamate + H2O + xanthurenate-8-O-beta-D-glucoside  (cytosol)
   Genes: GOT1L1
   Evidence: PMID 10409626
   MetaNetX MNXR103701

6. L-Phenylalanine:2-oxoglutarate aminotransferase, EC 2.6.1.1, 2.6.1.5, 2.6.1.57
   AKG + phenylalanine <=> glutamate + phenylpyruvate  (cytosol)
   Genes: GOT1 or GOT2 or TAT
   Rhea 25152; KEGG R00694; MetaNetX MNXR126234

7. Phenylpyruvate:oxygen oxidoreductase (hydroxylating,decarboxylating), EC 1.13.11.27
   O2 + phenylpyruvate => 2-hydroxyphenylacetate + CO2  (cytosol)
   Genes: HPD
   Rhea 31107; KEGG R01372; MetaNetX MNXR126511

8. Phenylpyruvate keto-enol-isomerase, EC 5.3.2.1
   phenylpyruvate => 2-hydroxy-3-phenylpropenoate  (cytosol)
   Genes: MIF
   Rhea 17097; KEGG R01378; MetaNetX MNXR197252

9. oxo-xanthurenate to xanthurenate conversion
   H+ + oxo-xanthurenate <=> xanthurenate  (cytosol)
   Evidence: PMID 8986443, 8908429

10. L-Kynurenine hydrolase, EC 3.7.1.3
   H2O + kynurenine => alanine + anthranilate + H+  (cytosol)
   Genes: KYNU
   Evidence: PMID 12850267, 2243296, 2732805, 377059, 501446, 6027578, 6466295
   Rhea 16813; KEGG R00987; MetaNetX MNXR100946

11. kynurenine glucuronidation
   2 H+ + kynurenine + UDP-glucuronate => 3-hydroxykynurenine-O-beta-D-glucoside + UDP  (cytosol)
   MetaNetX MNXR205613

12. 3-hydroxykynurenine-O-beta-D-glucoside reduction, EC 3.5.4.-
   3-hydroxykynurenine-O-beta-D-glucoside + NADH => 4-(2-amino-3-hydroxyphenyl)-4-oxobutanoic acid-O-glucoside + NAD+ + NH3  (cytosol)
   Evidence: PMID 10409626
   MetaNetX MNXR103675

13. glutathione transferase (3-hydroxykynurenine-O-beta-D-glucoside), EC 2.5.1.18
   3-hydroxykynurenine-O-beta-D-glucoside + GSH <=> glutathionyl-3-hydroxykynurenine glucoside + H2O  (cytosol)
   Genes: MGST1 or GSTO2 or GSTP1 or MGST2 or GSTZ1 or GSTT2B or GSTM1 or GSTM5 or GSTM3 or MGST3 or GSTO1 or HPGDS or GSTM4 or GSTA4 or GSTA3 or GSTA5 or GSTK1 or GSTM2 or GSTA1 or GSTA2
   Evidence: PMID 10409626
   MetaNetX MNXR143337

14. 3-Hydroxy-L-kynurenine hydrolase, EC 3.7.1.3
   3-hydroxy-L-kynurenine + H2O => 3-hydroxyanthranilate + alanine  (cytosol)
   Genes: KYNU
   Rhea 25143; KEGG R02668; MetaNetX MNXR100656

15. catalase (3-hydroxyanthranilate), EC 1.11.1.6
   2 3-hydroxyanthranilate + 4 O2 => cinnavalininate + 4 H+ + 2 H2O2 + 2 O2-  (cytosol)
   Genes: CAT
   KEGG R02670; MetaNetX MNXR191236

16. 2-Amino-3-carboxymuconate semialdehyde carboxy-lyase, EC 4.1.1.45
   2-amino-3-carboxymuconate semialdehyde + H+ => 2-aminomuconate semialdehyde + CO2  (cytosol)
   Genes: ACMSD
   Evidence: PMID 12140278
   Rhea 16557; KEGG R04323; MetaNetX MNXR197736

17. 2-aminomuconate semialdehyde to picolinic acid conversion
   2-aminomuconate semialdehyde <=> H+ + H2O + picolinic acid  (cytosol)
   Evidence: PMID 9291104
   KEGG R11022; MetaNetX MNXR195554

18. 2-Aminomuconate semialdehyde:NAD+ 6-oxidoreductase, EC 1.2.1.32
   2-aminomuconate semialdehyde + H2O + NAD+ => 2-aminomuconate + 2 H+ + NADH  (cytosol)
   Rhea 14469; KEGG R03889

19. 2-aminomuconate reduction, EC 1.5.1.-
   2-aminomuconate + H2O + NADPH => 2-oxoadipate + NADP+ + NH3  (cytosol)
   KEGG R01938

20. glutaryl-CoA:electron-transfer flavoprotein 2,3-oxidoreductase (decarboxylating), EC 1.3.8.6
   FAD + glutaryl-CoA + H+ => CO2 + crotonyl-CoA + FADH2  (mitochondria)
   Genes: GCDH
   Evidence: PMID 3081514
   Rhea 30847; KEGG R02487; MetaNetX MNXR198804

21. 3-hydroxy-L-kynurenine:2-oxoglutarate aminotransferase, EC 2.6.1.7
   3-hydroxy-L-kynurenine + AKG => 4-(2-amino-3-hydroxyphenyl)-2,4-dioxobutanoate + glutamate  (cytosol)
   Genes: AADAT or KYAT3 or KYAT1
   Evidence: PMID 1017797
   Rhea 65888; KEGG R04171; MetaNetX MNXR108708, MNXR94895

22. 4-(2-amino-3-hydroxyphenyl)-2,4-dioxobutanoate to xanthurenate conversion
   4-(2-amino-3-hydroxyphenyl)-2,4-dioxobutanoate => H2O + xanthurenate  (cytosol)
   Evidence: PMID 18124509, 6027578
   Rhea 65893, 65892; KEGG R03954; MetaNetX MNXR105360, MNXR108552

23. 1-(1,2,3,4,5-pentahydroxypent... hydrolysis
   1-(1,2,3,4,5-pentahydroxypent-1-yl)-1,2,3,4-tetrahydro-beta-carboline-3-carboxylate + H2O <=> mannose + tryptophan  (cytosol)
   Evidence: PMID 10493906
   MetaNetX MNXR103684

24. L-tryptophan:oxygen 2,3-oxidoreductase (decyclizing), EC 1.13.11.11, 1.13.11.52
   O2 + tryptophan => L-formylkynurenine  (cytosol)
   Genes: IDO1 or TDO2 or IDO2
   Evidence: PMID 10564724, 446865, 7514170
   Rhea 24536; KEGG R00678; MetaNetX MNXR146593

25. arylformamidase (L-formylkynurenine), EC 3.5.1.49, 3.5.1.9
   H2O + L-formylkynurenine => formate + H+ + kynurenine  (cytosol)
   Genes: AFMID
   Rhea 13009; KEGG R01959; MetaNetX MNXR153575

26. Formylkynurenine hydrolase, EC 3.7.1.3
   H2O + L-formylkynurenine => alanine + formylanthranilate + H+  (cytosol)
   Genes: KYNU
   Evidence: PMID 11354681, 162555, 17334708, 1772066
   KEGG R03936; MetaNetX MNXR101060, MNXR108539

27. N-Formylanthranilate amidohydrolase, EC 3.5.1.9
   formylanthranilate + H2O => anthranilate + formate + H+  (cytosol)
   Genes: AFMID
   Evidence: PMID 4140137, 4190298
   KEGG R00988; MetaNetX MNXR105316

28. L-tryptophan decarboxy-lyase, EC 4.1.1.28
   H+ + tryptophan => CO2 + tryptamine  (cytosol)
   Genes: DDC
   Rhea 30339; KEGG R00685; MetaNetX MNXR145476

29. S-Adenosyl-L-methionine:amine N-methyltransferase, EC 2.1.1.49
   SAM + tryptamine => H+ + N-methyltryptamine + SAH  (cytosol)
   Genes: INMT
   KEGG R02174; MetaNetX MNXR195676

30. Pictet-Spengler condensation of tryptamine with formaldehyde
   formaldehyde + tryptamine => 1,2,3,4-tetrahydro-beta-carboline + H2O  (cytosol)
   Evidence: PMID 8891913
   MetaNetX MNXR138761

31. Tryptamine:oxygen oxidoreductase(deaminating), EC 1.4.3.4, 1.4.3.22
   H2O + O2 + tryptamine => H+ + H2O2 + indole-3-acetaldehyde + NH3  (cytosol)
   Genes: AOC1 or MAOB or MAOA
   Rhea 59416; KEGG R02173; MetaNetX MNXR104952

32. Indole-3-acetaldehyde:NAD+ oxidoreductase, EC 1.2.1.3
   H2O + indole-3-acetaldehyde + NAD+ => 2 H+ + indoleacetate + NADH  (cytosol)
   Genes: ALDH3A2 or ALDH2 or ALDH1B1 or ALDH9A1 or ALDH7A1
   Rhea 30867; KEGG R02678; MetaNetX MNXR95744

33. S-adenosyl-L-methionine:(indol-3-yl)acetate O-methyltransferase, EC 2.1.1.6
   indoleacetate + SAM => methyl-indole-3-acetate + SAH  (cytosol)
   Genes: COMT or LRRC51
   Evidence: PMID 8527006
   Rhea 36131; KEGG R10452; MetaNetX MNXR188780

34. beta-carboline hydrolysis
   beta-carboline + 2 H2O <=> tryptophan  (cytosol)
   MetaNetX MNXR205612

35. 5-hydroxy-L-tryptophan:oxygen 2,3-dioxygenase (indole-decyclizing), EC 1.13.11.52
   5-hydroxy-L-tryptophan + O2 => 5-hydroxy-N-formylkynurenine  (cytosol)
   Genes: IDO1 or IDO2
   KEGG R02702; MetaNetX MNXR95083

36. Aryl-formylamine amidohydrolase, EC 3.5.1.9
   5-hydroxy-N-formylkynurenine + H2O => 5-hydroxykynurenine + formate + H+  (cytosol)
   Genes: AFMID
   KEGG R04911; MetaNetX MNXR143543

37. 5-Hydroxykynurenamine decarboxy-lyase, EC 4.1.1.28
   5-hydroxykynurenine + H+ => 5-hydroxykynurenamine + CO2  (cytosol)
   Genes: DDC
   Rhea 31219; KEGG R04909; MetaNetX MNXR95085

38. 5-Hydroxykynurenamine:oxygen oxidoreductase(deaminating)(flavin-containing), EC 1.4.3.4
   5-hydroxykynurenamine + O2 => 4,6-dihydroxyquinoline + H+ + H2O2 + NH3  (cytosol)
   Genes: MAOB or MAOA
   KEGG R04908; MetaNetX MNXR95086

39. salsolinol hydrolysis
   H2O + salsolinol <=> acetaldehyde + dopamine  (cytosol)
   Evidence: PMID 8891913, 10556560, 8891913, 10556560, 8891913, 10556560
   MetaNetX MNXR103573

40. 3-methoxytyramine to N-methylsalsolinol conversion
   3-methoxytyramine + acetaldehyde <=> H2O + N-methylsalsolinol  (cytosol)
   Evidence: PMID 8891913, 10556560, 8891913, 8891913, 10556560, 10556560
   MetaNetX MNXR103579

41. salsolinol-1-carboxylate hydrolysis
   H2O + salsolinol-1-carboxylate <=> dopamine + pyruvate  (cytosol)
   Evidence: PMID 10556560, 10556560, 8891914, 8891914, 8891914, 10556560
   MetaNetX MNXR103574

42. dopamine,ascorbate:oxygen oxidoreductase (beta-hydroxylating), EC 1.14.17.1
   ascorbate + dopamine + O2 => dehydroascorbic acid + H2O + noradrenaline  (cytosol)
   Genes: DBH
   MetaNetX MNXR192347

43. Pictet-Spengler condensation of noradrenaline with formaldehyde
   formaldehyde + noradrenaline => 4,6,7-trihydroxy-1,2,3,4-tetrahydroisoquinoline + H2O  (cytosol)
   Evidence: PMID 8891913
   MetaNetX MNXR103619

44. S-Adenosyl-L-methionine:phenylethanolamine N-methyltransferase, EC 2.1.1.28
   noradrenaline + SAM => adrenaline + H+ + SAH  (cytosol)
   Genes: PNMT
   Rhea 25269; KEGG R02533; MetaNetX MNXR188519

45. Pictet-Spengler condensation of adrenaline with formaldehyde
   adrenaline + formaldehyde => H2O + N-methyl-4,6,7-trihydroxy-1,2,3,4-tetrahydroisoquinoline  (cytosol)
   Evidence: PMID 8891913
   MetaNetX MNXR103618

46. monoamine oxidase (adrenaline), EC 1.4.3.4
   adrenaline + H2O + O2 => 3,4-dihydroxymandelaldehyde + H2O2 + methylamine  (cytosol)
   Genes: MAOB or MAOA
   Rhea 51168; KEGG R02919; MetaNetX MNXR107825

47. 3,4-Dihydroxymandelaldehyde:NAD+ oxidoreductase, EC 1.2.1.5
   3,4-dihydroxymandelaldehyde + H2O + NAD+ => 3,4-dihydroxymandelate + 2 H+ + NADH  (cytosol)
   Genes: ALDH3B1 or ALDH3A1 or ALDH3B2 or ALDH1A3
   Evidence: PMID 10424772, 11958479, 3466164
   KEGG R04882; MetaNetX MNXR94840

48. S-Adenosyl-L-methionine:catechol O-methyltransferase, EC 2.1.1.6
   3,4-dihydroxymandelate + SAM <=> H+ + SAH + vanillylmandelate  (cytosol)
   Genes: COMT or LRRC51
   KEGG R04887; MetaNetX MNXR198531

49. 3,4-Dihydroxymandelaldehyde:NADP+ oxidoreductase, EC 1.2.1.5
   3,4-dihydroxymandelaldehyde + H2O + NADP+ => 3,4-dihydroxymandelate + 2 H+ + NADPH  (cytosol)
   Genes: ALDH3B1 or ALDH3A1 or ALDH3B2
   Evidence: PMID 11790142, 12604221
   KEGG R04883; MetaNetX MNXR94841

50. 3,4-dihydroxyphenylethyleneglycol:NAD+ oxidoreductase, EC 1.1.1.1
   3,4-dihydroxymandelaldehyde + H+ + NADH <=> 3,4-dihydroxyphenylethyleneglycol + NAD+  (cytosol)
   Genes: ADHFE1 or ADH6 or ADH1A or ADH7 or ADH5 or ADH4 or ADH1C
   Rhea 31150, 31147; KEGG R04880; MetaNetX MNXR94833

51. S-Adenosyl-L-methionine:catechol O-methyltransferase, EC 2.1.1.6
   3,4-dihydroxyphenylethyleneglycol + SAM => 3-methoxy-4-hydroxyphenylethyleneglycol + H+ + SAH  (cytosol)
   Genes: COMT or LRRC51
   KEGG R04881; MetaNetX MNXR109187

52. S-Adenosyl-L-methionine:catechol O-methyltransferase, EC 2.1.1.6
   adrenaline + SAM => H+ + L-metanephrine + SAH  (cytosol)
   Genes: COMT or LRRC51
   Rhea 72251; KEGG R02920; MetaNetX MNXR198515

53. L-Metanephrine:oxygen oxidoreductase (deaminating) (flavin-containing), EC 1.4.3.4
   H2O + L-metanephrine + O2 => 3-methoxy-4-hydroxyphenylglycolaldehyde + H2O2 + methylamine  (cytosol)
   Genes: MAOB or MAOA
   KEGG R04894; MetaNetX MNXR109199

54. 3-Methoxy-4-hydroxyphenylglycolaldehyde:NAD+ oxidoreductase, EC 1.2.1.5
   3-methoxy-4-hydroxyphenylglycolaldehyde + H2O + NAD+ => 2 H+ + NADH + vanillylmandelate  (cytosol)
   Genes: ALDH3B1 or ALDH3A1 or ALDH3B2
   Evidence: PMID 17379813, 18621017
   KEGG R04891; MetaNetX MNXR198853

55. 3-Methoxy-4-hydroxyphenylglycolaldehyde:NADP+ oxidoreductase, EC 1.2.1.5
   3-methoxy-4-hydroxyphenylglycolaldehyde + H2O + NADP+ => 2 H+ + NADPH + vanillylmandelate  (cytosol)
   Genes: ALDH3B1 or ALDH3A1 or ALDH3B2
   Evidence: PMID 17379813, 18621017
   KEGG R04892; MetaNetX MNXR198855

56. adrenaline to adrenochrome conversion
   adrenaline + O2 => adrenochrome + H+ + 2 H2O  (cytosol)
   MetaNetX MNXR104046

57. crystallin zeta (adrenochrome-O-semiquinone), EC 1.6.5.5
   adrenochrome-O-semiquinone + H+ + NADP+ <=> adrenochrome + NADPH  (cytosol)
   Genes: CRYZ
   Evidence: PMID 9164836
   MetaNetX MNXR103689

58. glutathione transferase (5-S-glutathionyl-adrenochrome hydroquinone), EC 2.5.1.18
   5-S-glutathionyl-adrenochrome hydroquinone <=> adrenochrome + GSH  (cytosol)
   Genes: MGST1 or GSTO2 or GSTP1 or MGST2 or GSTZ1 or GSTT2B or GSTM1 or GSTM5 or GSTM3 or MGST3 or GSTO1 or HPGDS or GSTM4 or GSTA4 or GSTA3 or GSTA5 or GSTK1 or GSTM2 or GSTA1 or GSTA2
   Evidence: PMID 9164836, 9038184
   MetaNetX MNXR103691

59. glutathione transferase (5-S-glutathionyl-dopamine), EC 2.5.1.18
   5-S-glutathionyl-dopamine <=> dopamine-O-quinone + GSH  (cytosol)
   Genes: MGST1 or GSTO2 or GSTP1 or MGST2 or GSTZ1 or GSTT2B or GSTM1 or GSTM5 or GSTM3 or MGST3 or GSTO1 or HPGDS or GSTM4 or GSTA4 or GSTA3 or GSTA5 or GSTK1 or GSTM2 or GSTA1 or GSTA2
   Evidence: PMID 9164836, 10903891
   MetaNetX MNXR103648

60. peroxidase (dopamine-O-quinone), EC 1.11.1.7, 1.11.1.8, 1.11.2.2
   dopamine-O-quinone + H2O2 => H+ + 2 H2O + 2,3-Dihydro-1H-Indole-5,6-Dione  (cytosol)
   Genes: MPO or TPO or EPX or LPO
   MetaNetX MNXR205616

61. crystallin zeta (aminochrome-O-semiquinone), EC 1.6.5.5
   aminochrome-O-semiquinone + NADP+ <=> 2,3-Dihydro-1H-Indole-5,6-Dione + NADPH  (cytosol)
   Genes: CRYZ
   MetaNetX MNXR103530

62. glutathione transferase (5-S-glutathionyl-noradrenochrome hydroquinone), EC 2.5.1.18
   5-S-glutathionyl-noradrenochrome hydroquinone <=> GSH + noradrenochrome  (cytosol)
   Genes: MGST1 or GSTO2 or GSTP1 or MGST2 or GSTZ1 or GSTT2B or GSTM1 or GSTM5 or GSTM3 or MGST3 or GSTO1 or HPGDS or GSTM4 or GSTA4 or GSTA3 or GSTA5 or GSTK1 or GSTM2 or GSTA1 or GSTA2
   Evidence: PMID 9038184, 9164836
   MetaNetX MNXR103692

63. glutathione transferase (5-S-glutathionyl-L-dopa), EC 2.5.1.18
   5-S-glutathionyl-L-dopa <=> GSH + L-dopaquinone  (cytosol)
   Genes: MGST1 or GSTO2 or GSTP1 or MGST2 or GSTZ1 or GSTT2B or GSTM1 or GSTM5 or GSTM3 or MGST3 or GSTO1 or HPGDS or GSTM4 or GSTA4 or GSTA3 or GSTA5 or GSTK1 or GSTM2 or GSTA1 or GSTA2
   Evidence: PMID 10903891, 10903891, 10903891, 10903891
   MetaNetX MNXR103572

64. glutathione transferase (5-S-glutathionyl-dopachrome hydroquinone), EC 2.5.1.18
   5-S-glutathionyl-dopachrome hydroquinone <=> GSH + L-dopachrome  (cytosol)
   Genes: MGST1 or GSTO2 or GSTP1 or MGST2 or GSTZ1 or GSTT2B or GSTM1 or GSTM5 or GSTM3 or MGST3 or GSTO1 or HPGDS or GSTM4 or GSTA4 or GSTA3 or GSTA5 or GSTK1 or GSTM2 or GSTA1 or GSTA2
   Evidence: PMID 10903891
   MetaNetX MNXR103693

65. 2-carboxy-2,3-dihydro-5,6-dihydroxyindole to L-dopa conversion
   2-carboxy-2,3-dihydro-5,6-dihydroxyindole + L-dopaquinone <=> L-dopa + L-dopachrome  (cytosol)
   Evidence: PMID 11744399
   KEGG R03672; MetaNetX MNXR108328

66. catechol O-methyltransferase (L-dopa), EC 2.1.1.6
   L-dopa + SAM => 3-O-methyldopa + H+ + SAH  (cytosol)
   Genes: COMT or LRRC51
   Evidence: PMID 12075857
   Rhea 72259; MetaNetX MNXR188776

67. 3,4-Dihydroxy-L-phenylalanine carboxy-lyase, EC 4.1.1.28
   H+ + L-dopa => CO2 + dopamine  (cytosol)
   Genes: DDC
   Rhea 12273, 12272; KEGG R02080; MetaNetX MNXR94896

68. monoamine oxidase (dopamine), EC 1.4.3.4, 1.4.3.21, 1.4.3.22
   dopamine + H2O + O2 => 3,4-dihydroxyphenylacetaldehyde + H+ + H2O2 + NH3  (cytosol)
   Genes: AOC1 or MAOB or AOC3 or AOC2 or MAOA
   Rhea 27946; KEGG R04300; MetaNetX MNXR94989

69. 3,4-Dihydroxyphenylacetaldehyde hydro-lyase (adding dopamine), EC 3.5.99.14
   3,4-dihydroxyphenylacetaldehyde + dopamine <=> H2O + norlaudanosoline  (cytosol)
   Evidence: PMID 8891913, 10556560, 8891913, 8891913, 10556560, 10556560
   KEGG R04084; MetaNetX MNXR103580, MNXR108645

70. 3,4-dihydroxyphenylacetaldehyde:NAD+ oxidoreductase, EC 1.2.1.5
   3,4-dihydroxyphenylacetaldehyde + H2O + NAD+ => 3,4-dihydroxyphenylacetate + 2 H+ + NADH  (cytosol)
   Genes: ALDH3B1 or ALDH3A1 or ALDH3B2
   Rhea 69080; KEGG R03300; MetaNetX MNXR94831

71. S-Adenosyl-L-methionine:catechol O-methyltransferase, EC 2.1.1.6
   3,4-dihydroxyphenylacetate + SAM => H+ + homovanillate + SAH  (cytosol)
   Genes: COMT or LRRC51
   KEGG R03304; MetaNetX MNXR190430

72. 3,4-Dihydroxyphenylacetaldehyde:NADP+ oxidoreductase, EC 1.2.1.5
   3,4-dihydroxyphenylacetaldehyde + H2O + NADP+ => 3,4-dihydroxyphenylacetate + 2 H+ + NADPH  (cytosol)
   Genes: ALDH3B1 or ALDH3A1 or ALDH3B2
   KEGG R03302; MetaNetX MNXR94839

73. S-Adenosyl-L-methionine:catechol O-methyltransferase, EC 2.1.1.6
   dopamine + SAM => 3-methoxytyramine + H+ + SAH  (cytosol)
   Genes: COMT or LRRC51
   Rhea 72255; KEGG R04301; MetaNetX MNXR190940

74. 3-Methoxytyramine:oxygen oxidoreductase (deaminating) (copper-containing), EC 1.4.3.4
   3-methoxytyramine + H2O + O2 => 3-methoxy-4-hydroxyphenylacetaldehyde + H+ + H2O2 + NH3  (cytosol)
   Genes: MAOB or MAOA
   KEGG R04890; MetaNetX MNXR94931

75. 3-Methoxy-4-hydroxyphenylacetaldehyde:NAD+ oxidoreductase, EC 1.2.1.5
   3-methoxy-4-hydroxyphenylacetaldehyde + H2O + NAD+ => 2 H+ + homovanillate + NADH  (cytosol)
   Genes: ALDH3B1 or ALDH3A1 or ALDH3B2 or ALDH1A3
   Evidence: PMID 17379813, 18621017
   KEGG R04888; MetaNetX MNXR94912

76. 3-Methoxy-4-hydroxyphenylacetaldehyde:NADP+ oxidoreductase, EC 1.2.1.5
   3-methoxy-4-hydroxyphenylacetaldehyde + H2O + NADP+ => 2 H+ + homovanillate + NADPH  (cytosol)
   Genes: ALDH3B1 or ALDH3A1 or ALDH3B2
   Evidence: PMID 1898068
   KEGG R04889; MetaNetX MNXR105380

77. Pictet-Spengler condensation of dopamine with formaldehyde
   dopamine + formaldehyde => 6,7-dihydroxy-1,2,3,4-tetrahydroisoquinoline + H2O  (cytosol)
   Evidence: PMID 8891913
   Rhea 74859; MetaNetX MNXR103617

78. peroxidase (dopamine), EC 1.11.1.7
   dopamine + H2O2 => dopamine-O-quinone + 2 H2O  (cytosol)
   Genes: EPX or LPO
   Evidence: PMID 9164836
   MetaNetX MNXR103787

79. 5-(S-L-cysteinyl)-dopaquinone to 5-S-cysteinyldopa conversion
   5-(S-L-cysteinyl)-dopaquinone + L-dopa <=> 5-S-cysteinyldopa + L-dopaquinone  (cytosol)
   Evidence: PMID 10903891, 10903891, 10903891

80. 1,4-benzothiazine-O-quinonimine to 3,4-dihydro-1,4-benzothiazine-3... conversion
   1,4-benzothiazine-O-quinonimine + 5-S-cysteinyldopa <=> 3,4-dihydro-1,4-benzothiazine-3-carboxylate + 5-(S-L-cysteinyl)-dopaquinone  (cytosol)
   Evidence: PMID 10490271, 10806337

81. 3,4-dihydro-1,4-benzothiazine-3-carboxylate decarboxylation
   3,4-dihydro-1,4-benzothiazine-3-carboxylate => benzothiazine + CO2 + H+  (cytosol)
   Evidence: PMID 10806337, 10490271
   MetaNetX MNXR206536

82. 3,5-dihydroxy-3,4-dihydro-1,4-benzothiazine to benzothiazine conversion
   3,5-dihydroxy-3,4-dihydro-1,4-benzothiazine <=> benzothiazine + H2O  (cytosol)
   Evidence: PMID 10806337, 10490271

83. 1,4-benzothiazine-O-quinonimine hydrolysis
   1,4-benzothiazine-O-quinonimine + H+ + H2O <=> 5-(S-L-cysteinyl)-dopaquinone  (cytosol)
   Evidence: PMID 10490271, 10806337
   MetaNetX MNXR206534

84. 2-carboxy-2,3-dihydro-5,6-dihydroxyindole to L-dopaquinone conversion
   2-carboxy-2,3-dihydro-5,6-dihydroxyindole + H+ <=> L-dopaquinone  (cytosol)
   Evidence: PMID 11744399
   KEGG R02962; MetaNetX MNXR97753

85. cysteine and L-dopaquinone to 5-S-cysteinyldopa conversion
   cysteine + L-dopaquinone => 5-S-cysteinyldopa  (cytosol)
   Evidence: PMID 8931873, 8819121, 8819121, 8931873, 8819121, 8931873
   KEGG R08848; MetaNetX MNXR112341

86. crystallin zeta (L-dopachrome), EC 1.6.5.5
   L-dopachrome + NADPH <=> dopachrome-O-semiquinone + H+ + NADP+  (cytosol)
   Genes: CRYZ
   Evidence: PMID 12582999, 10903891, 10903891, 12582999, 10903891, 12582999, 10903891, 12582999
   MetaNetX MNXR103531

87. L-Dopachrome delta7-delta2-isomerase, EC 5.3.3.12
   L-dopachrome => 5,6-dihydroxyindole-2-carboxylate  (cytosol)
   Genes: DCT
   Rhea 13042, 13041; KEGG R03673; MetaNetX MNXR148289

88. tyrosinase (5,6-dihydroxyindole-2-carboxylate), EC 1.1.3.-, 1.14.18.1
   5,6-dihydroxyindole-2-carboxylate + O2 => 5,6-indolequinone-2-carboxylate + H2O2  (cytosol)
   Genes: TYR or TYRP1
   Evidence: PMID 11171088, 11171088
   MetaNetX MNXR103829

89. crystallin zeta (noradrenochrome-O-semiquinone), EC 1.6.5.5
   H+ + NADP+ + noradrenochrome-O-semiquinone <=> NADPH + noradrenochrome  (cytosol)
   Genes: CRYZ
   Evidence: PMID 9164836
   MetaNetX MNXR103690

90. S-Adenosyl-L-methionine:catechol O-methyltransferase, EC 2.1.1.6
   noradrenaline + SAM => H+ + normetanephrine + SAH  (cytosol)
   Genes: COMT or LRRC51
   Rhea 72247; KEGG R02534; MetaNetX MNXR146371

91. L-Normetanephrine:oxygen oxidoreductase (deaminating) (copper-containing), EC 1.4.3.4
   H2O + normetanephrine + O2 => 3-methoxy-4-hydroxyphenylglycolaldehyde + H+ + H2O2 + NH3  (cytosol)
   Genes: MAOB or MAOA
   KEGG R04893; MetaNetX MNXR101405

92. monoamine oxidase (noradrenaline), EC 1.4.3.4
   H2O + noradrenaline + O2 => 3,4-dihydroxymandelaldehyde + H+ + H2O2 + NH3  (cytosol)
   Genes: MAOB or MAOA
   Rhea 69076; KEGG R02532; MetaNetX MNXR94988

93. noradrenaline to noradrenochrome conversion
   noradrenaline => 5 H+ + noradrenochrome  (cytosol)
   MetaNetX MNXR104047

94. catechol O-methyltransferase (salsolinol), EC 2.1.1.6
   salsolinol + SAM => H+ + SAH + salsoline  (cytosol)
   Genes: COMT or LRRC51
   Evidence: PMID 8891913, 10556560, 8891913, 10556560, 10556560, 8891913, 8891913, 10556560
   MetaNetX MNXR103577

95. catechol O-methyltransferase (salsolinol), EC 2.1.1.6
   salsolinol + SAM => H+ + N-methylsalsolinol + SAH  (cytosol)
   Genes: COMT or LRRC51
   Evidence: PMID 10556560, 8891913, 10556560, 8891913, 10556560, 8891913, 10556560, 8891913
   MetaNetX MNXR103578

96. catechol O-methyltransferase (salsolinol-1-carboxylate), EC 2.1.1.6
   salsolinol-1-carboxylate + SAM => H+ + SAH + salsoline-1-carboxylate  (cytosol)
   Genes: COMT or LRRC51
   Evidence: PMID 8891913, 10556560, 10556560, 8891913, 10556560, 10556560, 8891913, 8891913
   MetaNetX MNXR103575

97. dopa decarboxylase (salsolinol-1-carboxylate), EC 4.1.1.28
   salsolinol-1-carboxylate => 1,2-dehydrosalsolinol + CO2 + 2 H+  (cytosol)
   Genes: DDC
   Evidence: PMID 10556560, 8891913, 10556560, 8891913, 10556560, 8891913, 10556560, 8891913
   MetaNetX MNXR103576

98. 4-hydroxy-3-nitrophenylacetate to 4-hydroxyphenylacetate conversion
   4-hydroxy-3-nitrophenylacetate + 2 H+ <=> 4-hydroxyphenylacetate + nitrite  (cytosol)
   Evidence: PMID 9586954
   MetaNetX MNXR103598

99. glucuronosyltransferase (3,5,3-triiodo-L-thyronine-beta-D-glucuronoside), EC 2.4.1.17
   3,5,3-triiodo-L-thyronine-beta-D-glucuronoside + H+ + UDP <=> triiodothyronine + UDP-glucuronate  (cytosol)
   Genes: UGT2B10 or UGT2A3 or UGT2B28 or UGT3A1 or UGT2B4 or UGT1A6 or UGT3A2 or UGT2B7 or UGT2A1 or UGT2B15 or UGT2B17 or UGT2B11 or UGT1A5 or UGT1A9 or UGT1A1 or UGT1A8 or UGT1A10 or UGT1A3 or UGT1A7 or UGT1A4
   Evidence: PMID 7263841, 8405382
   MetaNetX MNXR103484

100. thyroxine 5'-deiodinase (3,3-diiodo-L-thyronine), EC 1.21.99.4, 1.21.99.3
   3,3-diiodo-L-thyronine + iodide + NADP+ <=> NADPH + triiodothyronine  (cytosol)
   Genes: DIO3 or DIO2 or DIO1
   MetaNetX MNXR158833

101. thyroxine 5'-deiodinase (3,5-diiodo-L-thyronine), EC 1.21.99.4
   3,5-diiodo-L-thyronine + iodide + NADP+ <=> NADPH + triiodothyronine  (cytosol)
   Genes: DIO2 or DIO1
   MetaNetX MNXR205617

102. 3,3',5-triiodo-L-thyronine,iodide:acceptor oxidoreductase (iodinating), EC 1.21.99.4
   iodide + NADP+ + triiodothyronine <=> NADPH + thyroxine  (cytosol)
   Genes: DIO2 or DIO1
   Rhea 19745; KEGG R03734; MetaNetX MNXR158839

103. glucuronosyltransferase (3,5,3,5-tetraiodo-L-thyronine-beta-D-glucuronoside), EC 2.4.1.17
   3,5,3,5-tetraiodo-L-thyronine-beta-D-glucuronoside + H+ + UDP <=> thyroxine + UDP-glucuronate  (cytosol)
   Genes: UGT2B10 or UGT2A3 or UGT2B28 or UGT3A1 or UGT2B4 or UGT1A6 or UGT3A2 or UGT2B7 or UGT2A1 or UGT2B15 or UGT2B17 or UGT2B11 or UGT1A5 or UGT1A9 or UGT1A1 or UGT1A8 or UGT1A10 or UGT1A3 or UGT1A7 or UGT1A4
   Evidence: PMID 7263841, 8405382
   MetaNetX MNXR103482

104. glucuronosyltransferase (3,3-diiodo-L-thyronine), EC 2.4.1.17
   3,3-diiodo-L-thyronine + UDP-glucuronate => 3,3-diiodo-L-thyronine-beta-D-glucuronoside + H+ + UDP  (cytosol)
   Genes: UGT2B10 or UGT2A3 or UGT2B28 or UGT3A1 or UGT2B4 or UGT1A6 or UGT3A2 or UGT2B7 or UGT2A1 or UGT2B15 or UGT2B17 or UGT2B11 or UGT1A5 or UGT1A9 or UGT1A1 or UGT1A8 or UGT1A10 or UGT1A3 or UGT1A7 or UGT1A4
   Evidence: PMID 7263841
   MetaNetX MNXR103485

105. glucuronosyltransferase (3,3,5-triiodo-L-thyronine-beta-D-glucuronoside), EC 2.4.1.17
   3,3,5-triiodo-L-thyronine-beta-D-glucuronoside + H+ + UDP <=> reverse triiodthyronine + UDP-glucuronate  (cytosol)
   Genes: UGT2B10 or UGT2A3 or UGT2B28 or UGT3A1 or UGT2B4 or UGT1A6 or UGT3A2 or UGT2B7 or UGT2A1 or UGT2B15 or UGT2B17 or UGT2B11 or UGT1A5 or UGT1A9 or UGT1A1 or UGT1A8 or UGT1A10 or UGT1A3 or UGT1A7 or UGT1A4
   Evidence: PMID 1339448, 7263841, 8405382

106. thyroxine 5'-deiodinase (3,3-diiodo-L-thyronine), EC 1.21.99.4
   3,3-diiodo-L-thyronine + iodide + NADP+ <=> NADPH + reverse triiodthyronine  (cytosol)
   Genes: DIO2 or DIO1

107. sulfotransferase (PAPS), EC 2.8.2.-
   PAPS + reverse triiodthyronine => 3,5,3-triiodothyronine-4-sulfate + H+ + PAP  (cytosol)
   Genes: SULT1B1 or SULT1C2
   Evidence: PMID 10199779, 9463486, 8767510, 11397879, 12039030

108. steroid sulfatase (3,5,3-triiodothyronine-4-sulfate), EC 3.1.6.2
   3,5,3-triiodothyronine-4-sulfate + H2O => H+ + reverse triiodthyronine + sulfate  (cytosol)
   Genes: STS
   Evidence: PMID 3988241, 8767510, 2765556, 7263841, 11861502

109. glucuronosyltransferase (3,5-diiodo-L-thyronine-beta-D-glucuronoside), EC 2.4.1.17
   3,5-diiodo-L-thyronine-beta-D-glucuronoside + H+ + UDP <=> 3,5-diiodo-L-thyronine + UDP-glucuronate  (cytosol)
   Genes: UGT2B10 or UGT2A3 or UGT2B28 or UGT3A1 or UGT2B4 or UGT1A6 or UGT3A2 or UGT2B7 or UGT2A1 or UGT2B15 or UGT2B17 or UGT2B11 or UGT1A5 or UGT1A9 or UGT1A1 or UGT1A8 or UGT1A10 or UGT1A3 or UGT1A7 or UGT1A4
   Evidence: PMID 3988241, 7263841, 8333863
   MetaNetX MNXR103481

110. sulfotransferase (3,5-diiodo-L-thyronine), EC 2.8.2.-
   3,5-diiodo-L-thyronine + PAPS => 3,5-diiodo-L-thyronine-4-O-sulfate + H+ + PAP  (cytosol)
   Genes: SULT1B1 or SULT1C2
   Evidence: PMID 10199779, 9463486, 8767510, 11397879, 12039030
   MetaNetX MNXR158837

111. steroid sulfatase (3,5-diiodo-L-thyronine-4-O-sulfate), EC 3.1.6.2
   3,5-diiodo-L-thyronine-4-O-sulfate + H2O => 3,5-diiodo-L-thyronine + H+ + sulfate  (cytosol)
   Genes: STS
   Evidence: PMID 3988241, 8767510, 2765556, 7263841, 11861502
   MetaNetX MNXR162450

112. thyroxine 5'-deiodinase (3,5-diiodo-L-thyronine), EC 1.21.99.4
   3,5-diiodo-L-thyronine + NADPH <=> 3-monoiodo-L-thyronine + iodide + NADP+  (cytosol)
   Genes: DIO2 or DIO1
   MetaNetX MNXR205618

113. sulfotransferase (3-monoiodo-L-thyronine), EC 2.8.2.-
   3-monoiodo-L-thyronine + PAPS => 3-monoiodo-L-thyronine-4-O-sulfate + H+ + PAP  (cytosol)
   Genes: SULT1B1 or SULT1C2
   Evidence: PMID 10199779, 9463486, 8767510, 11397879, 12039030
   MetaNetX MNXR158838

114. steroid sulfatase (3-monoiodo-L-thyronine-4-O-sulfate), EC 3.1.6.2
   3-monoiodo-L-thyronine-4-O-sulfate + H2O => 3-monoiodo-L-thyronine + H+ + sulfate  (cytosol)
   Genes: STS
   Evidence: PMID 3988241, 8767510, 2765556, 7263841, 11861502
   MetaNetX MNXR103480

115. N,N-dimethylindoliumolate to N,N-dimethyldopaminequinone conversion
   2 H+ + N,N-dimethylindoliumolate <=> N,N-dimethyldopaminequinone  (cytosol)
   Evidence: PMID 10620346
   MetaNetX MNXR103857

116. glucuronosyltransferase (3,3-diiodo-L-thyronine), EC 2.4.1.17
   3,3-diiodo-L-thyronine + UDP-glucuronate => 3,3-diiodo-L-thyronine-beta-D-glucuronoside + H+ + UDP  (endoplasmic reticulum)
   Genes: UGT2B10 or UGT2A3 or UGT2B28 or UGT3A1 or UGT2B4 or UGT1A6 or UGT3A2 or UGT2B7 or UGT2A1 or UGT2B15 or UGT2B17 or UGT2B11 or UGT1A5 or UGT1A9 or UGT1A1 or UGT1A8 or UGT1A10 or UGT1A3 or UGT1A7 or UGT1A4
   Evidence: PMID 7263841
   MetaNetX MNXR103485

117. glucuronosyltransferase (3,5-diiodo-L-thyronine), EC 2.4.1.17
   3,5-diiodo-L-thyronine + UDP-glucuronate => 3,5-diiodo-L-thyronine-beta-D-glucuronoside + H+ + UDP  (endoplasmic reticulum)
   Genes: UGT2B10 or UGT2A3 or UGT2B28 or UGT3A1 or UGT2B4 or UGT1A6 or UGT3A2 or UGT2B7 or UGT2A1 or UGT2B15 or UGT2B17 or UGT2B11 or UGT1A5 or UGT1A9 or UGT1A1 or UGT1A8 or UGT1A10 or UGT1A3 or UGT1A7 or UGT1A4
   Evidence: PMID 3988241, 7263841, 8333863
   MetaNetX MNXR103481

118. thyroxine 5'-deiodinase (3,5-diiodo-L-thyronine), EC 1.21.99.4
   3,5-diiodo-L-thyronine + NADPH <=> 3-monoiodo-L-thyronine + iodide + NADP+  (endoplasmic reticulum)
   Genes: DIO2 or DIO1
   MetaNetX MNXR205618

119. thyroxine 5'-deiodinase (3,3-diiodo-L-thyronine), EC 1.21.99.4, 1.21.99.3
   3,3-diiodo-L-thyronine + iodide + NADP+ <=> NADPH + triiodothyronine  (endoplasmic reticulum)
   Genes: DIO3 or DIO2 or DIO1
   MetaNetX MNXR158833

120. glucuronosyltransferase (triiodothyronine), EC 2.4.1.17
   triiodothyronine + UDP-glucuronate => 3,5,3-triiodo-L-thyronine-beta-D-glucuronoside + H+ + UDP  (endoplasmic reticulum)
   Genes: UGT2B10 or UGT2A3 or UGT2B28 or UGT3A1 or UGT2B4 or UGT1A6 or UGT3A2 or UGT2B7 or UGT2A1 or UGT2B15 or UGT2B17 or UGT2B11 or UGT1A5 or UGT1A9 or UGT1A1 or UGT1A8 or UGT1A10 or UGT1A3 or UGT1A7 or UGT1A4
   Evidence: PMID 7263841, 8405382
   MetaNetX MNXR103484

121. thyroxine 5'-deiodinase (3,5-diiodo-L-thyronine), EC 1.21.99.4
   3,5-diiodo-L-thyronine + iodide + NADP+ <=> NADPH + triiodothyronine  (endoplasmic reticulum)
   Genes: DIO2 or DIO1
   MetaNetX MNXR205617

122. 3,3',5-triiodo-L-thyronine,iodide:acceptor oxidoreductase (iodinating), EC 1.21.99.4
   iodide + NADP+ + triiodothyronine <=> NADPH + thyroxine  (endoplasmic reticulum)
   Genes: DIO2 or DIO1
   Rhea 19745; KEGG R03734; MetaNetX MNXR158839

123. glucuronosyltransferase (thyroxine), EC 2.4.1.17
   thyroxine + UDP-glucuronate => 3,5,3,5-tetraiodo-L-thyronine-beta-D-glucuronoside + H+ + UDP  (endoplasmic reticulum)
   Genes: UGT2B10 or UGT2A3 or UGT2B28 or UGT3A1 or UGT2B4 or UGT1A6 or UGT3A2 or UGT2B7 or UGT2A1 or UGT2B15 or UGT2B17 or UGT2B11 or UGT1A5 or UGT1A9 or UGT1A1 or UGT1A8 or UGT1A10 or UGT1A3 or UGT1A7 or UGT1A4
   Evidence: PMID 7263841, 8405382
   MetaNetX MNXR103482

124. thyroxine 5'-deiodinase (3,3-diiodo-L-thyronine), EC 1.21.99.4
   3,3-diiodo-L-thyronine + iodide + NADP+ <=> NADPH + reverse triiodthyronine  (endoplasmic reticulum)
   Genes: DIO2 or DIO1

125. glucuronosyltransferase (reverse triiodthyronine), EC 2.4.1.17
   reverse triiodthyronine + UDP-glucuronate => 3,3,5-triiodo-L-thyronine-beta-D-glucuronoside + H+ + UDP  (endoplasmic reticulum)
   Genes: UGT2B10 or UGT2A3 or UGT2B28 or UGT3A1 or UGT2B4 or UGT1A6 or UGT3A2 or UGT2B7 or UGT2A1 or UGT2B15 or UGT2B17 or UGT2B11 or UGT1A5 or UGT1A9 or UGT1A1 or UGT1A8 or UGT1A10 or UGT1A3 or UGT1A7 or UGT1A4
   Evidence: PMID 1339448, 7263841, 8405382
   MetaNetX MNXR103483

126. L-phenylalanine:oxygen 2-oxidoreductase (decarboxylating), EC 1.11.1.7
   O2 + phenylalanine => 2-phenylacetamide + CO2 + H2O  (cytosol)
   Genes: EPX
   Rhea 10712; KEGG R00690; MetaNetX MNXR147040

127. 2-phenylacetamide amidohydrolase, EC 3.5.1.4
   2-phenylacetamide + H2O => H+ + NH3 + phenylacetate  (cytosol)
   Genes: FAAH2
   Rhea 64820; KEGG R02540; MetaNetX MNXR152978

128. Phenylacetate:CoA ligase
   ATP + CoA + phenylacetate => AMP + phenylacetyl-CoA + PPi  (cytosol)
   Rhea 20956; KEGG R02539; MetaNetX MNXR189770

129. Phenylacetyl-CoA:L-glutamine alpha-N-phenylacetyltransferase
   glutamine + phenylacetyl-CoA => CoA + phenylacetylglutamine  (cytosol)
   Rhea 21844; KEGG R02576; MetaNetX MNXR188657

130. phenylacetyl-CoA:glycine N-phenylacetyltransferase, EC 2.3.1.13
   glycine + phenylacetyl-CoA => CoA + H+ + phenylacetylglycine  (cytosol)
   Genes: GLYAT
   Rhea 27851, 27850; KEGG R05841; MetaNetX MNXR188659

131. L-phenylalanine,tetrahydrobiopterin:oxygen oxidoreductase(4-hydroxylating), EC 1.14.16.1
   O2 + phenylalanine + tetrahydrobiopterin => 4alpha-hydroxytetrahydrobiopterin + tyrosine  (cytosol)
   Genes: PAH
   Rhea 20273; KEGG R07211; MetaNetX MNXR190072

132. L-Tyrosine,tetrahydrobiopterin:oxygen oxidoreductase (3-hydroxylating), EC 1.14.16.2
   O2 + tetrahydrobiopterin + tyrosine => dihydrobiopterin + H2O + L-dopa  (cytosol)
   Genes: TH
   KEGG R01815; MetaNetX MNXR189556

133. L-Tyrosine:oxygen oxidoreductase, EC 1.14.18.1
   2 H+ + O2 + tyrosine => H2O + L-dopa  (cytosol)
   Genes: TYR
   Rhea 34283; KEGG R00731; MetaNetX MNXR106657

134. L-tyrosine:2-oxoglutarate aminotransferase, EC 2.6.1.1, 2.6.1.5, 2.6.1.57
   AKG + tyrosine => 4-hydroxyphenylpyruvate + glutamate  (cytosol)
   Genes: GOT1 or GOT2 or TAT
   Evidence: PMID 15865, 3207426, 4396841, 7719646, 7999802
   Rhea 15093; KEGG R00734; MetaNetX MNXR105000

135. 3-(4-Hydroxyphenyl)pyruvate keto-enol-isomerase, EC 5.3.2.1
   4-hydroxyphenylpyruvate => 2-hydroxy-3-(4-hydroxyphenyl)propenoate  (cytosol)
   Genes: MIF
   KEGG R03342; MetaNetX MNXR137942

136. 4-Hydroxyphenylpyruvate:oxygen oxidoreductase (hydroxylating,decarboxylating), EC 1.13.11.27
   4-hydroxyphenylpyruvate + O2 => CO2 + homogentisate  (cytosol)
   Genes: HPD
   Evidence: PMID 2014797, 3037254, 4627454
   Rhea 16190, 16189; KEGG R02521; MetaNetX MNXR94843

137. Homogentisate:oxygen 1,2-oxidoreductase (decyclizing), EC 1.13.11.5
   homogentisate + O2 => 4-maleylacetoacetate + H+  (cytosol)
   Genes: HGD
   Evidence: PMID 7705358, 9244427
   Rhea 15450, 15449; KEGG R02519; MetaNetX MNXR100628

138. 4-Maleylacetoacetate cis-trans-isomerase, EC 5.2.1.2
   4-maleylacetoacetate => fumarylacetoacetate  (cytosol)
   Genes: GSTZ1
   Rhea 14817; KEGG R03181; MetaNetX MNXR101325

139. 4-fumarylacetoacetate fumarylhydrolase, EC 3.7.1.2
   fumarylacetoacetate + H2O => acetoacetate + fumarate + H+  (cytosol)
   Genes: FAH
   Evidence: PMID 8364576
   Rhea 10245, 10244; KEGG R01364; MetaNetX MNXR99706

140. aromatic 2-oxoacid reductase (4-hydroxyphenylpyruvate), EC 1.1.1.110, 1.1.1.237
   4-hydroxyphenylpyruvate + H+ + NADH => 4-hydroxyphenyllactate + NAD+  (cytosol)
   MetaNetX MNXR94842

141. 3-(4-hydroxyphenyl)lactate hydro-lyase (4-coumarate-forming)
   4-hydroxyphenyllactate => 4-coumarate + H2O  (cytosol)
   KEGG R08766; MetaNetX MNXR104661

142. 4-Coumarate:CoA ligase (AMP-forming), EC 6.2.1.12
   4-coumarate + ATP + CoA => 4-coumaroyl-CoA + AMP + PPi  (cytosol)
   Rhea 19641; KEGG R01616; MetaNetX MNXR198592

143. 4-coumaroyl-CoA oxidation
   4-coumaroyl-CoA + CoA + H2O + NAD+ => 4-hydroxybenzoyl-CoA + acetyl-CoA + H+ + NADH  (cytosol)
   KEGG R08767; MetaNetX MNXR205615

144. 4-Hydroxybenzoyl-CoA hydrolase, EC 3.1.2.23
   4-hydroxybenzoyl-CoA + H2O => 4-hydroxybenzoate + CoA + H+  (cytosol)
   Rhea 11949, 11948; KEGG R01301; MetaNetX MNXR190096

145. L-Tyrosine:oxygen oxidoreductase (deaminating), EC 1.4.3.2
   H2O + O2 + tyrosine => 4-hydroxyphenylpyruvate + H+ + H2O2 + NH3  (cytosol)
   Genes: IL4I1
   Evidence: PMID 15865, 3207426, 4396841, 7719646, 7999802
   Rhea 61248; KEGG R00729; MetaNetX MNXR104995

146. L-tyrosine carboxy-lyase (tyramine-forming), EC 4.1.1.28
   H+ + tyrosine => CO2 + tyramine  (cytosol)
   Genes: DDC
   Rhea 14345; KEGG R00736; MetaNetX MNXR104990

147. S-Adenosyl-L-methionine:tyramine N-methyltransferase, EC 2.1.1.49, 2.1.1.6
   SAM + tyramine => H+ + N-methyltyramine + SAH  (cytosol)
   Genes: COMT or LRRC51 or INMT
   Evidence: PMID 9813302, 10552930
   Rhea 14865; KEGG R02384; MetaNetX MNXR188778

148. N-methyltyramine to hordenine conversion, EC 2.1.1.-
   N-methyltyramine + SAM => H+ + hordenine + SAH  (cytosol)
   Rhea 80991; KEGG R03943; MetaNetX MNXR189163

149. tyrosinase (hordenine), EC 1.14.18.1
   hordenine + O2 => H2O + N,N-dimethyldopaminequinone  (cytosol)
   Genes: TYR
   Evidence: PMID 10620346
   MetaNetX MNXR103839

150. tyramine:oxygen oxidoreductase(deaminating)(flavin-containing), EC 1.4.3.4, 1.4.3.21
   H2O + O2 + tyramine => 4-hydroxyphenylacetaldehyde + H+ + H2O2 + NH3  (cytosol)
   Genes: AOC1 or MAOB or AOC3 or AOC2 or MAOA
   Rhea 30591; KEGG R02382; MetaNetX MNXR104996

151. 4-hydroxyphenylacetaldehyde:NAD+ oxidoreductase, EC 1.2.1.5
   4-hydroxyphenylacetaldehyde + H2O + NAD+ => 4-hydroxyphenylacetate + 2 H+ + NADH  (cytosol)
   Genes: ALDH3B1 or ALDH3A1 or ALDH3B2 or ALDH1A3
   Rhea 17273; KEGG R02695; MetaNetX MNXR154007

152. 4-Hydroxyphenylacetaldehyde:NADP+ oxidoreductase, EC 1.2.1.5
   4-hydroxyphenylacetaldehyde + H2O + NADP+ => 4-hydroxyphenylacetate + 2 H+ + NADPH  (cytosol)
   Genes: ALDH3B1 or ALDH3A1 or ALDH3B2
   KEGG R02697; MetaNetX MNXR95016

153. L-Tyrosine,L-dopa:oxygen oxidoreductase, EC 1.14.18.1
   O2 + tyrosine => H2O + L-dopaquinone  (cytosol)
   Genes: TYR
   Rhea 18117; KEGG R02078; MetaNetX MNXR116062

154. 3,3-diiodo-L-thyronine sulfation, EC 2.8.2.-
   3,3-diiodo-L-thyronine + PAPS => 3,3-diiodo-L-thyronine-4-O-sulfate + H+ + PAP  (cytosol)
   Genes: NDST1 or UST or CHST10 or SULT4A1 or CHST7 or HS2ST1 or CHST9 or GAL3ST2 or NDST3 or SULT1B1 or HS6ST3 or GAL3ST4 or SULT1C4 or SULT1C2
   Evidence: PMID 10199779, 9463486, 8767510, 11397879, 12039030
   Rhea 67892; MetaNetX MNXR103478

155. steroid sulfatase (3,3-diiodo-L-thyronine-4-O-sulfate), EC 3.1.6.2
   3,3-diiodo-L-thyronine-4-O-sulfate + H2O => 3,3-diiodo-L-thyronine + H+ + sulfate  (cytosol)
   Genes: STS
   Evidence: PMID 8767510, 2765556, 7263841, 11861502, 3988241
   MetaNetX MNXR103477

Genes: GLYAT, GLYATL2, GLYATL1, IDO1, TDO2, IDO2, AFMID, KYNU, KMO, KYAT3, KYAT1, CAT, ACMSD, GCDH, AADAT, DDC, INMT, AOC1, MAOB, MAOA, ALDH3A2, ALDH2, ALDH1B1, ALDH9A1, ALDH7A1, COMT, LRRC51, GOT1L1, MGST1, GSTO2, GSTP1, MGST2, GSTZ1, GSTT2B, GSTM1, GSTM5, GSTM3, MGST3, GSTO1, HPGDS, GSTM4, GSTA4, GSTA3, GSTA5, GSTK1, GSTM2, GSTA1, GSTA2, GOT1, GOT2, TAT, HPD, MIF, TH, TYR, DBH, PNMT, ALDH3B1, ALDH3A1, ALDH3B2, ALDH1A3, ADHFE1, ADH6, ADH1A, ADH7, ADH5, ADH4, ADH1C, AOC3, AOC2, IL4I1, HGD, FAH, UGT2B10, UGT2A3, UGT2B28, UGT3A1, UGT2B4, UGT1A6, UGT3A2, UGT2B7, UGT2A1, UGT2B15, UGT2B17, UGT2B11, UGT1A5, UGT1A9, UGT1A1, UGT1A8, UGT1A10, UGT1A3, UGT1A7, UGT1A4, EPX, LPO, MPO, TPO, CRYZ, DIO3, DIO2, DIO1, NDST1, UST, CHST10, SULT4A1, CHST7, HS2ST1, CHST9, GAL3ST2, NDST3, SULT1B1, HS6ST3, GAL3ST4, SULT1C4, SULT1C2, STS, DCT, TYRP1, FAAH2, PAH

Subsystem: Phenylalanine, tyrosine and tryptophan biosynthesis